# Phosphatidylinositol glycan anchor biosynthesis class U protein (gene PIGU, UniProt Q9H490, HMDBP07332, locus 20q11.22); also called Cell division cycle protein 91-like 1, GPI transamidase component PIG-U, Protein CDC91-like 1 (part 2 of 2)

Organism: Homo sapiens

## Associated metabolites
Mannosyl-diinositol-phosphorylceramide; Mannosyl-inositol-phosphorylceramide; 3-O-Sulfogalactosylceramide (d18:1/12:0); 3-O-Sulfogalactosylceramide (d18:1/14:0); 3-O-Sulfogalactosylceramide (d18:1/16:0); 3-O-Sulfogalactosylceramide (d18:1/18:0); 3-O-Sulfogalactosylceramide (d18:1/20:0); 3-O-Sulfogalactosylceramide (d18:1/22:0); 3-O-Sulfogalactosylceramide (d18:1/18:1(9Z)); 3-O-Sulfogalactosylceramide (d18:1/24:1(15Z)); 3-O-Sulfogalactosylceramide (d18:1/26:1(17Z)); Galactosylceramide (d18:1/12:0); Galactosylceramide (d18:1/14:0); SM(d18:1/18:0); SM(d18:0/16:0); SM(d18:1/16:0); SM(d16:1/24:1(15Z)); SM(d17:1/24:0); SM(d17:1/24:1(15Z)); SM(d18:1/24:0); SM(d18:1/26:0); SM(d19:1/24:1(15Z)); SM(d18:0/12:0); SM(d18:0/14:0); SM(d18:0/18:0); SM(d18:0/18:1(11Z)); SM(d18:0/18:1(9Z)); SM(d18:0/20:0); SM(d18:0/22:0); SM(d18:0/22:1(13Z)); SM(d18:0/23:0); SM(d18:0/24:0); SM(d18:0/24:1(15Z)); SM(d18:1/12:0); SM(d18:1/14:0); SM(d18:1/18:1(11Z)); SM(d18:1/18:1(9Z)); SM(d18:1/20:0); SM(d18:1/22:0); SM(d18:1/22:1(13Z)); SM(d18:1/23:0); SM(d18:1/24:1(15Z)); N-Glycoloylganglioside GM2; N-Glycoloylganglioside GM1; Ganglioside GM3 (d18:1/12:0); Ganglioside GM3 (d18:1/9Z-18:1); Ganglioside GM3 (d18:1/16:0); Ganglioside GM3 (d18:1/18:0); Ganglioside GM3 (d18:1/20:0); Ganglioside GM3 (d18:1/22:0); Ganglioside GM3 (d18:1/24:1(15Z)); Ganglioside GM3 (d18:1/26:1(17Z))); Ganglioside GM3 (d18:1/26:0); Ganglioside GM3 (d18:1/24:0); Ganglioside GM3 (d18:1/25:0); Ganglioside GM1 (18:1/12:0); Ganglioside GM1 (18:1/9Z-18:1); Ganglioside GM1 (18:1/16:0); Ganglioside GM1 (18:1/18:0); Ganglioside GM1 (18:1/20:0); Ganglioside GM1 (18:1/22:0); Ganglioside GM1 (d18:1/24:1(15Z)); Ganglioside GM1 (d18:1/26:1(17Z))); Ganglioside GM1 (d18:1/26:0); Ganglioside GM1 (d18:1/24:0); Ganglioside GM1 (d18:1/25:0); Ganglioside GM2 (d18:1/12:0); Ganglioside GM2 (d18:1/9Z-18:1); Ganglioside GM2 (d18:1/16:0); Ganglioside GM2 (d18:1/18:0); Ganglioside GM2 (d18:1/20:0); Ganglioside GM2 (d18:1/22:0); Ganglioside GM2 (d18:1/24:1(15Z)); Ganglioside GM2 (d18:1/26:1(17Z)); Ganglioside GM2 (d18:1/26:0); Ganglioside GM2 (d18:1/24:0); Ganglioside GM2 (d18:1/25:0); Ganglioside GM1 (d18:0/12:0); Ganglioside GM1 (d18:0/14:0); Ganglioside GM1 (d18:0/16:0); Ganglioside GM1 (d18:0/18:0); Ganglioside GM1 (d18:0/18:1(11Z)); Ganglioside GM1 (d18:0/18:1(9Z)); Ganglioside GM1 (d18:0/20:0); Ganglioside GM1 (d18:0/22:0); Ganglioside GM1 (d18:0/22:1(13Z)); Ganglioside GM1 (d18:0/23:0); Ganglioside GM1 (d18:0/24:0); Ganglioside GM1 (d18:0/24:1(15Z)); Ganglioside GM1 (d18:0/25:0); Ganglioside GM1 (d18:0/26:0); Ganglioside GM1 (d18:0/26:1(17Z)); Ganglioside GM1 (d18:1/14:0); Ganglioside GM1 (d18:1/18:1(11Z)); Ganglioside GM1 (d18:1/22:1(13Z)); Ganglioside GM1 (d18:1/23:0); Ganglioside GM2 (d18:0/12:0); Ganglioside GM2 (d18:0/14:0); Ganglioside GM2 (d18:0/16:0); Ganglioside GM2 (d18:0/18:0); Ganglioside GM2 (d18:0/18:1(11Z)); Ganglioside GM2 (d18:0/18:1(9Z)); Ganglioside GM2 (d18:0/20:0); Ganglioside GM2 (d18:0/22:0); Ganglioside GM2 (d18:0/22:1(13Z)); Ganglioside GM2 (d18:0/23:0); Ganglioside GM2 (d18:0/24:0); Ganglioside GM2 (d18:0/24:1(15Z)); Ganglioside GM2 (d18:0/25:0); Ganglioside GM2 (d18:0/26:0); Ganglioside GM2 (d18:0/26:1(17Z)); Ganglioside GM2 (d18:1/14:0); Ganglioside GM2 (d18:1/18:1(11Z)); Ganglioside GM2 (d18:1/22:1(13Z)); Ganglioside GM2 (d18:1/23:0); Ganglioside GM3 (d18:0/12:0); Ganglioside GM3 (d18:0/14:0); Ganglioside GM3 (d18:0/16:0); Ganglioside GM3 (d18:0/18:0); Ganglioside GM3 (d18:0/18:1(11Z)); Ganglioside GM3 (d18:0/18:1(9Z)); Ganglioside GM3 (d18:0/20:0); Ganglioside GM3 (d18:0/22:0); Ganglioside GM3 (d18:0/22:1(13Z)); Ganglioside GM3 (d18:0/23:0); Ganglioside GM3 (d18:0/24:0); Ganglioside GM3 (d18:0/24:1(15Z)); Ganglioside GM3 (d18:0/25:0); Ganglioside GM3 (d18:0/26:0); Ganglioside GM3 (d18:0/26:1(17Z)); Ganglioside GM3 (d18:1/14:0); Ganglioside GM3 (d18:1/18:1(11Z)); Ganglioside GM3 (d18:1/22:1(13Z)); Ganglioside GM3 (d18:1/23:0); Ganglioside GT1b (d18:0/12:0); Ganglioside GT1b (d18:0/14:0); Ganglioside GT1b (d18:0/16:0); Ganglioside GT1b (d18:0/18:0); Ganglioside GT1b (d18:0/18:1(11Z)); Ganglioside GT1b (d18:0/18:1(9Z)); Ganglioside GT1b (d18:0/20:0); Ganglioside GT1b (d18:0/22:0); Ganglioside GT1b (d18:0/22:1(13Z)); Ganglioside GT1b (d18:0/23:0); Ganglioside GT1b (d18:0/24:0); Ganglioside GT1b (d18:0/24:1(15Z)); Ganglioside GT1b (d18:0/25:0); Ganglioside GT1b (d18:0/26:0); Ganglioside GT1b (d18:0/26:1(17Z)); Ganglioside GT1b (d18:1/12:0); Ganglioside GT1b (d18:1/14:0); Ganglioside GT1b (d18:1/16:0); Ganglioside GT1b (d18:1/18:0); Ganglioside GT1b (d18:1/18:1(11Z)); Ganglioside GT1b (d18:1/18:1(9Z)); Ganglioside GT1b (d18:1/20:0); Ganglioside GT1b (d18:1/22:0); Ganglioside GT1b (d18:1/22:1(13Z)); Ganglioside GT1b (d18:1/23:0); Ganglioside GT1b (d18:1/24:0); Ganglioside GT1b (d18:1/24:1(15Z)); Ganglioside GT1b (d18:1/25:0); Ganglioside GT1b (d18:1/26:0); Ganglioside GT1b (d18:1/26:1(17Z)); Ganglioside GT1c (d18:0/12:0); Ganglioside GT1c (d18:0/14:0); Ganglioside GT1c (d18:0/16:0); Ganglioside GT1c (d18:0/18:0); Ganglioside GT1c (d18:0/18:1(11Z)); Ganglioside GT1c (d18:0/18:1(9Z)); Ganglioside GT1c (d18:0/20:0); Ganglioside GT1c (d18:0/22:0); Ganglioside GT1c (d18:0/22:1(13Z)); Ganglioside GT1c (d18:0/23:0); Ganglioside GT1c (d18:0/24:0); Ganglioside GT1c (d18:0/24:1(15Z)); Ganglioside GT1c (d18:0/25:0); Ganglioside GT1c (d18:0/26:0); Ganglioside GT1c (d18:0/26:1(17Z)); Ganglioside GT1c (d18:1/12:0); Ganglioside GT1c (d18:1/14:0); Ganglioside GT1c (d18:1/16:0); Ganglioside GT1c (d18:1/18:0); Ganglioside GT1c (d18:1/18:1(11Z)); Ganglioside GT1c (d18:1/18:1(9Z)); Ganglioside GT1c (d18:1/20:0); Ganglioside GT1c (d18:1/22:0); Ganglioside GT1c (d18:1/22:1(13Z)); Ganglioside GT1c (d18:1/23:0); Ganglioside GT1c (d18:1/24:0); Ganglioside GT1c (d18:1/24:1(15Z)); Ganglioside GT1c (d18:1/25:0); Ganglioside GT1c (d18:1/26:0); Ganglioside GT1c (d18:1/26:1(17Z)); Ganglioside GT2 (d18:0/12:0); Ganglioside GT2 (d18:0/14:0); Ganglioside GT2 (d18:0/16:0); Ganglioside GT2 (d18:0/18:0); Ganglioside GT2 (d18:0/18:1(11Z)); Ganglioside GT2 (d18:0/18:1(9Z)); Ganglioside GT2 (d18:0/20:0); Ganglioside GT2 (d18:0/22:0); Ganglioside GT2 (d18:0/22:1(13Z)); Ganglioside GT2 (d18:0/23:0); Ganglioside GT2 (d18:0/24:0); Ganglioside GT2 (d18:0/24:1(15Z)); Ganglioside GT2 (d18:0/25:0); Ganglioside GT2 (d18:0/26:0); Ganglioside GT2 (d18:0/26:1(17Z)); Ganglioside GT2 (d18:1/12:0); Ganglioside GT2 (d18:1/14:0); Ganglioside GT2 (d18:1/16:0); Ganglioside GT2 (d18:1/18:0); Ganglioside GT2 (d18:1/18:1(11Z)); Ganglioside GT2 (d18:1/18:1(9Z)); Ganglioside GT2 (d18:1/20:0); Ganglioside GT2 (d18:1/22:0); Ganglioside GT2 (d18:1/22:1(13Z)); Ganglioside GT2 (d18:1/23:0); Ganglioside GT2 (d18:1/24:0); Ganglioside GT2 (d18:1/24:1(15Z)); Ganglioside GT2 (d18:1/25:0); Ganglioside GT2 (d18:1/26:0); Ganglioside GT2 (d18:1/26:1(17Z)); Ganglioside GT3 (d18:0/12:0); Ganglioside GT3 (d18:0/14:0); Ganglioside GT3 (d18:0/16:0); Ganglioside GT3 (d18:0/18:0); Ganglioside GT3 (d18:0/18:1(11Z)); Ganglioside GT3 (d18:0/18:1(9Z)); Ganglioside GT3 (d18:0/20:0); Ganglioside GT3 (d18:0/22:0); Ganglioside GT3 (d18:0/22:1(13Z)); Ganglioside GT3 (d18:0/23:0); Ganglioside GT3 (d18:0/24:0); Ganglioside GT3 (d18:0/24:1(15Z)); Ganglioside GT3 (d18:0/25:0); Ganglioside GT3 (d18:0/26:0); Ganglioside GT3 (d18:0/26:1(17Z)); Ganglioside GT3 (d18:1/12:0); Ganglioside GT3 (d18:1/14:0); Ganglioside GT3 (d18:1/16:0); Ganglioside GT3 (d18:1/18:0); Ganglioside GT3 (d18:1/18:1(11Z)); Ganglioside GT3 (d18:1/18:1(9Z)); Ganglioside GT3 (d18:1/20:0); Ganglioside GT3 (d18:1/22:0); Ganglioside GT3 (d18:1/22:1(13Z)); Ganglioside GT3 (d18:1/23:0); Ganglioside GT3 (d18:1/24:0); Ganglioside GT3 (d18:1/24:1(15Z)); Ganglioside GT3 (d18:1/25:0); Ganglioside GT3 (d18:1/26:0); Ganglioside GT3 (d18:1/26:1(17Z)); Ganglioside GD3 (d18:1/12:0); Ganglioside GD3 (d18:1/9Z-18:1); Ganglioside GD3 (d18:1/16:0); Ganglioside GD3 (d18:1/18:0); Ganglioside GD3 (d18:1/20:0); Ganglioside GD3 (d18:1/22:0); Ganglioside GD3 (d18:1/24:1(15Z)); Ganglioside GD3 (d18:1/26:1(17Z)); Ganglioside GD3 (d18:1/26:0); Ganglioside GD3 (d18:1/24:0); Ganglioside GD3 (d18:1/25:0); Ganglioside GD2 (d18:1/12:0); Ganglioside GD2 (d18:1/9Z-18:1); Ganglioside GD2 (d18:1/16:0); Ganglioside GD2 (d18:1/18:0); Ganglioside GD2 (d18:1/20:0); Ganglioside GD2 (d18:1/22:0); Ganglioside GD2 (d18:1/24:1(15Z)); Ganglioside GD2 (d18:1/26:1(15Z)); Ganglioside GD2 (d18:1/26:0); Ganglioside GD2 (d18:1/24:0); Ganglioside GD2 (d18:1/25:0); Ganglioside GD1a (d18:0/12:0); Ganglioside GD1a (d18:0/14:0); Ganglioside GD1a (d18:0/16:0); Ganglioside GD1a (d18:0/18:0); Ganglioside GD1a (d18:0/18:1(11Z)); Ganglioside GD1a (d18:0/18:1(9Z)); Ganglioside GD1a (d18:0/20:0); Ganglioside GD1a (d18:0/22:0); Ganglioside GD1a (d18:0/22:1(13Z)); Ganglioside GD1a (d18:0/23:0); Ganglioside GD1a (d18:0/24:0); Ganglioside GD1a (d18:0/24:1(15Z)); Ganglioside GD1a (d18:0/25:0); Ganglioside GD1a (d18:0/26:0); Ganglioside GD1a (d18:0/26:1(17Z)); Ganglioside GD1a (d18:1/12:0); Ganglioside GD1a (d18:1/14:0); Ganglioside GD1a (d18:1/16:0); Ganglioside GD1a (d18:1/18:0); Ganglioside GD1a (d18:1/18:1(11Z)); Ganglioside GD1a (d18:1/18:1(9Z)); Ganglioside GD1a (d18:1/20:0); Ganglioside GD1a (d18:1/22:0); Ganglioside GD1a (d18:1/22:1(13Z)); Ganglioside GD1a (d18:1/23:0); Ganglioside GD1a (d18:1/24:0); Ganglioside GD1a (d18:1/24:1(15Z)); Ganglioside GD1a (d18:1/25:0); Ganglioside GD1a (d18:1/26:0); Ganglioside GD1a (d18:1/26:1(17Z)); Ganglioside GD1b (d18:0/12:0); Ganglioside GD1b (d18:0/14:0); Ganglioside GD1b (d18:0/16:0); Ganglioside GD1b (d18:0/18:0); Ganglioside GD1b (d18:0/18:1(11Z)); Ganglioside GD1b (d18:0/18:1(9Z)); Ganglioside GD1b (d18:0/20:0); Ganglioside GD1b (d18:0/22:0); Ganglioside GD1b (d18:0/22:1(13Z)); Ganglioside GD1b (d18:0/23:0); Ganglioside GD1b (d18:0/24:0); Ganglioside GD1b (d18:0/24:1(15Z)); Ganglioside GD1b (d18:0/25:0); Ganglioside GD1b (d18:0/26:0); Ganglioside GD1b (d18:0/26:1(17Z)); Ganglioside GD1b (d18:1/12:0); Ganglioside GD1b (d18:1/14:0); Ganglioside GD1b (d18:1/16:0); Ganglioside GD1b (d18:1/18:0); Ganglioside GD1b (d18:1/18:1(11Z)); Ganglioside GD1b (d18:1/18:1(9Z)); Ganglioside GD1b (d18:1/20:0); Ganglioside GD1b (d18:1/22:0); Ganglioside GD1b (d18:1/22:1(13Z)); Ganglioside GD1b (d18:1/23:0); Ganglioside GD1b (d18:1/24:0); Ganglioside GD1b (d18:1/24:1(15Z)); Ganglioside GD1b (d18:1/25:0); Ganglioside GD1b (d18:1/26:0); Ganglioside GD1b (d18:1/26:1(17Z)); Ganglioside GD2 (d18:0/12:0); Ganglioside GD2 (d18:0/14:0); Ganglioside GD2 (d18:0/16:0); Ganglioside GD2 (d18:0/18:0); Ganglioside GD2 (d18:0/18:1(11Z)); Ganglioside GD2 (d18:0/18:1(9Z)); Ganglioside GD2 (d18:0/20:0); Ganglioside GD2 (d18:0/22:0); Ganglioside GD2 (d18:0/22:1(13Z)); Ganglioside GD2 (d18:0/23:0); Ganglioside GD2 (d18:0/24:0); Ganglioside GD2 (d18:0/24:1(15Z)); Ganglioside GD2 (d18:0/25:0); Ganglioside GD2 (d18:0/26:0); Ganglioside GD2 (d18:0/26:1(17Z)); Ganglioside GD2 (d18:1/14:0); Ganglioside GD2 (d18:1/18:1(11Z)); Ganglioside GD2 (d18:1/22:1(13Z)); Ganglioside GD2 (d18:1/23:0); Ganglioside GD3 (d18:0/12:0); Ganglioside GD3 (d18:0/14:0); Ganglioside GD3 (d18:0/16:0); Ganglioside GD3 (d18:0/18:0); Ganglioside GD3 (d18:0/18:1(11Z)); Ganglioside GD3 (d18:0/18:1(9Z)); Ganglioside GD3 (d18:0/20:0); Ganglioside GD3 (d18:0/22:0); Ganglioside GD3 (d18:0/22:1(13Z)); Ganglioside GD3 (d18:0/23:0); Ganglioside GD3 (d18:0/24:0); Ganglioside GD3 (d18:0/24:1(15Z)); Ganglioside GD3 (d18:0/25:0); Ganglioside GD3 (d18:0/26:0); Ganglioside GD3 (d18:0/26:1(17Z)); Ganglioside GD3 (d18:1/14:0); Ganglioside GD3 (d18:1/18:1(11Z)); Ganglioside GD3 (d18:1/22:1(13Z)); Ganglioside GD3 (d18:1/23:0); Ganglioside GQ1c (d18:0/12:0); Ganglioside GQ1c (d18:0/14:0); Ganglioside GQ1c (d18:0/16:0); Ganglioside GQ1c (d18:0/18:0); Ganglioside GQ1c (d18:0/18:1(11Z)); Ganglioside GQ1c (d18:0/18:1(9Z)); Ganglioside GQ1c (d18:0/20:0); Ganglioside GQ1c (d18:0/22:0); Ganglioside GQ1c (d18:0/22:1(13Z)); Ganglioside GQ1c (d18:0/23:0); Ganglioside GQ1c (d18:0/24:0); Ganglioside GQ1c (d18:0/24:1(15Z)); Ganglioside GQ1c (d18:0/25:0); Ganglioside GQ1c (d18:0/26:0); Ganglioside GQ1c (d18:0/26:1(17Z)); Ganglioside GQ1c (d18:1/12:0); Ganglioside GQ1c (d18:1/14:0); Ganglioside GQ1c (d18:1/16:0); Ganglioside GQ1c (d18:1/18:0); Ganglioside GQ1c (d18:1/18:1(11Z)); Ganglioside GQ1c (d18:1/18:1(9Z)); Ganglioside GQ1c (d18:1/20:0); Ganglioside GQ1c (d18:1/22:0); Ganglioside GQ1c (d18:1/22:1(13Z)); Ganglioside GQ1c (d18:1/23:0); Ganglioside GQ1c (d18:1/24:0); Ganglioside GQ1c (d18:1/24:1(15Z)); Ganglioside GQ1c (d18:1/25:0); Ganglioside GQ1c (d18:1/26:0); Ganglioside GQ1c (d18:1/26:1(17Z)); SM(d18:1/26:1(17Z)); SM(d18:0/14:1(9Z)(OH)); SM(d18:0/16:1(9Z)(OH)); SM(d18:0/16:1(9Z)); SM(d18:0/20:2(11Z,14Z)); SM(d18:0/22:1(13Z)(OH)); SM(d18:0/22:2(13Z,16Z)(OH)); SM(d18:0/22:3(10Z,13Z,16Z)); SM(d18:0/24:1(15Z)(OH))

## Gene Ontology
Component: intrinsic to membrane; endoplasmic reticulum membrane; integral to membrane; organelle membrane; membrane part; membrane; cell part
Process: macromolecule metabolic process; macromolecule modification; protein modification process; protein amino acid lipidation; gpi anchor biosynthetic process; metabolic process

## References
PMID 15489334, PMID 11780052, PMID 12975309, PMID 16303743, PMID 12802054